One subsystem of Path2Models BMID000000141005, a genome-scale metabolic model of Pseudoxanthomonas spadix (strain BD-a59): 30 reactions and 46 genes.
The model assigns no subsystems; reactions are grouped by the KEGG pathway of their KEGG reaction, so a group may be only a fragment of its pathway. Arrows are two-way because the pipeline did not curate directions.

1. L-serine hydro-lyase (adding homocysteine; L-cystathionine-forming), EC 4.2.1.22
   H2O + L-cystathionine dizwitterion <-> homocysteine zwitterion + L-serine  (intracellular)
   Genes: DSC_02405 or MetaCyc_GH5V_285_MONOMER or MetaCyc_GH5V_511_MONOMER

2. Trimethylaminoacetate:L-homosysteine S-methyltransferase, EC 2.1.1.5
   homocysteine zwitterion + betaine <-> N,N-dimethylglycine zwitterion + L-methionine zwitterion  (intracellular)
   Genes: DSC_08390

3. 5,10-Methylenetetrahydrofolate:glycine hydroxymethyltransferase, EC 2.1.2.1
   (6R)-5,10-methylenetetrahydrofolate + H2O + glycine <-> L-serine + (6S)-5,6,7,8-tetrahydrofolate  (intracellular)
   Genes: DSC_02770 or DSC_05195 or MetaCyc_GH5V_358_MONOMER or MetaCyc_GH5V_2945_MONOMER

4. L-serine ammonia-lyase, EC 4.2.1.13, 4.3.1.15, 4.3.1.17, 4.3.1.19
   NH4(+) + pyruvate <-> L-serine  (intracellular)
   Genes: DSC_13340 or DSC_01070 or DSC_01990 or MetaCyc_GH5V_2507_MONOMER

5. CDP-diacylglycerol:L-serine 3-phosphatidyltransferase, EC 2.7.8.8
   H(+) + CMP + 3-sn-phosphatidyl-L-serine <-> a CDP-diacylglycerol + L-serine  (intracellular)
   Genes: DSC_02620 or DSC_10545 or MetaCyc_GH5V_328_MONOMER or MetaCyc_GH5V_1926_MONOMER

6. L-serine hydro-lyase (adding hydrogen sulfide, L-cysteine-forming), EC 4.2.1.22, 4.4.1.1
   H2O + L-cysteine zwitterion <-> H(+) + L-serine + hydrogen sulfide  (intracellular)
   Genes: DSC_02405

7. L-Serine:glyoxylate aminotransferase, EC 2.6.1.45
   L-serine + glyoxylate <-> glycine + 3-hydroxypyruvate  (intracellular)
   Genes: DSC_02770

8. L-Allothreonine acetaldehyde-lyase, EC 4.1.2.48, 4.1.2.49, 4.1.2.5
   glycine + acetaldehyde <-> L-allothreonine zwitterion  (intracellular)
   Genes: DSC_15525

9. L-threonine acetaldehyde-lyase (glycine-forming), EC 4.1.2.48, 4.1.2.5
   glycine + acetaldehyde <-> L-threonine zwitterion  (intracellular)
   Genes: DSC_15525 or MetaCyc_GH5V_2945_MONOMER

10. L-threonine ammonia-lyase (2-oxobutanoate-forming), EC 4.3.1.19
   NH4(+) + 2-oxobutanoate <-> L-threonine zwitterion  (intracellular)
   Genes: DSC_01070 or DSC_01990 or MetaCyc_GH5V_201_MONOMER or MetaCyc_GH5V_2507_MONOMER

11. O-phospho-L-homoserine phosphate-lyase (adding water;L-threonine-forming), EC 4.2.3.1, 4.2.99.2
   O-phosphonato-L-homoserine(2-) + H2O <-> L-threonine zwitterion + phosphate  (intracellular)
   Genes: DSC_06005 or MetaCyc_GH5V_1007_MONOMER

12. L-threonine:NAD+ oxidoreductase, EC 1.1.1.103
   2 H(+) + NADH(2-) + L-2-amino-3-oxobutanoate <-> L-threonine zwitterion + NAD(+)  (intracellular)
   Genes: DSC_09115 or DSC_12580 or MetaCyc_GH5V_2350_MONOMER

13. 3-Phospho-D-glycerate:NAD+ 2-oxidoreductase, EC 1.1.1.95
   H(+) + NADH(2-) + 3-phospho-hydroxypyruvate <-> 3-phospho-D-glycerate + NAD(+)  (intracellular)
   Genes: DSC_09780 or MetaCyc_GH5V_1777_MONOMER

14. 2-Phospho-D-glycerate 2,3-phosphomutase, EC 5.4.2.1, 5.4.2.4
   3-phospho-D-glycerate <-> 2-phospho-D-glycerate  (intracellular)
   Genes: DSC_15385 or MetaCyc_GH5V_2917_MONOMER

15. ATP:(R)-glycerate 3-phosphotransferase, EC 2.7.1.31
   H(+) + 3-phospho-D-glycerate + ADP <-> D-glycerate + ATP  (intracellular)
   Genes: DSC_13275

16. L-Homoserine:NAD+ oxidoreductase, EC 1.1.1.3
   H(+) + NADH(2-) + L-aspartate 4-semialdehyde <-> L-homoserine zwitterion + NAD(+)  (intracellular)
   Genes: DSC_05995

17. ATP:L-homoserine O-phosphotransferase, EC 2.7.1.39
   H(+) + O-phosphonato-L-homoserine(2-) + ADP <-> ATP + L-homoserine zwitterion  (intracellular)
   Genes: DSC_06000 or MetaCyc_GH5V_1006_MONOMER

18. L-homoserine:NADP+ oxidoreductase, EC 1.1.1.3
   H(+) + L-aspartate 4-semialdehyde + NADPH <-> L-homoserine zwitterion + NADP(+)  (intracellular)
   Genes: DSC_05995 or MetaCyc_GH5V_1005_MONOMER

19. L-Aspartate-4-semialdehyde:NADP+ oxidoreductase (phosphorylating), EC 1.2.1.11
   H(+) + 4-phosphonato-L-aspartic acid(2-) + NADPH <-> L-aspartate 4-semialdehyde + NADP(+) + phosphate  (intracellular)
   Genes: DSC_07020 or MetaCyc_GH5V_1215_MONOMER

20. dihydrolipoylprotein:NAD+ oxidoreductase, EC 1.8.1.4
   H(+) + NADH(2-) + lipoylprotein <-> dihydrolipoylprotein + NAD(+)  (intracellular)
   Genes: DSC_07945 or DSC_14755

21. S-aminomethyldihydrolipoylprotein:(6S)-tetrahydrofolate aminomethyltransferase (ammonia-forming), EC 2.1.2.10
   NH4(+) + dihydrolipoylprotein + (6R)-5,10-methylenetetrahydrofolate <-> (6S)-5,6,7,8-tetrahydrofolate + S(8)-aminomethyldihydrolipoylprotein  (intracellular)
   Genes: DSC_05195 or DSC_02770

22. glycine:lipoylprotein oxidoreductase (decarboxylating and acceptor-aminomethylating), EC 1.4.4.2
   CO(2) + S(8)-aminomethyldihydrolipoylprotein <-> glycine + lipoylprotein  (intracellular)
   Genes: DSC_07360

23. Acetyl-CoA:glycine C-acetyltransferase, EC 2.3.1.29, 2.3.1.37
   H(+) + CoA + L-2-amino-3-oxobutanoate <-> acetyl-CoA(4-) + glycine  (intracellular)
   Genes: DSC_12610 or MetaCyc_GH5V_2356_MONOMER

24. L-Serine:pyruvate aminotransferase, EC 2.6.1.51
   pyruvate + L-serine <-> L-alanine zwitterion + 3-hydroxypyruvate  (intracellular)
   Genes: MetaCyc_GH5V_1786_MONOMER

25. L-serine hydro-lyase [adding 1-C-(indol-3-yl)glycerol 3-phosphate; L-tryptophan and glyceraldehyde-3-phosphate-forming], EC 4.2.1.20
   H2O + D-glyceraldehyde 3-phosphate + L-tryptophan zwitterion <-> L-serine + (1S,2R)-1-C-(indol-3-yl)glycerol 3-phosphate(2-)  (intracellular)
   Genes: MetaCyc_GH5V_17_MONOMER

26. O-phospho-L-serine phosphohydrolase, EC 3.1.3.2, 3.1.3.26, 3.1.3.3, 3.1.3.8
   H2O + O-phospho-L-serine <-> L-serine + phosphate  (intracellular)

27. ATP:L-aspartate 4-phosphotransferase, EC 2.7.2.4
   ATP + L-aspartate(1-) <-> 4-phosphonato-L-aspartic acid(2-) + ADP  (intracellular)
   Genes: DSC_05865 or DSC_05995 or MetaCyc_GH5V_979_MONOMER or MetaCyc_GH5V_1005_MONOMER

28. 3-Phosphoserine:2-oxoglutarate aminotransferase, EC 2.6.1.52
   2-oxoglutarate + O-phospho-L-serine <-> 3-phospho-hydroxypyruvate + L-glutamate  (intracellular)
   Genes: DSC_08970 or MetaCyc_GH5V_1611_MONOMER

29. L-cystathionine cysteine-lyase (deaminating; 2-oxobutanoate-forming), EC 4.4.1.1
   H2O + L-cystathionine dizwitterion <-> NH4(+) + 2-oxobutanoate + L-cysteine zwitterion  (intracellular)
   Genes: MetaCyc_GH5V_511_MONOMER

30. aminoacetone:oxygen oxidoreductase(deaminating), EC 1.4.3.21, 1.4.3.4
   NH4(+) + hydrogen peroxide + methylglyoxal <-> ammonioacetone + H2O + dioxygen  (intracellular)
   Genes: DSC_03425

Subsystem: Glycine, serine and threonine metabolism